azospira_genomic (mishakula-group/community_sampling): L-methionine degradation III
Organism: an organism or community that the file does not name
17 reactions and 5 genes.
The model file names no subsystems; reactions are grouped by the subsystem or pathway that their identifiers have in BiGG, VMH, KEGG or MetaCyc, so a group may be only a fragment of its pathway.

- H+0 [oryzae_c] + Pyruvate0 [oryzae_c] + TPP0 [oryzae_c] + 0.01 oryzae_PDHam1hi_oryzae_c lower bound [fraction_reaction] => CO20 [oryzae_c] + 2-Hydroxyethyl-ThPP0 [oryzae_c]. pyruvate:thiamin diphosphate acetaldehydetransferase (decarboxylating) (EC 1.2.4.1), encoded by (oryzae_NC_016616_1_2035088_2036740 or oryzae_NC_016616_1_3796853_3795120) and oryzae_NC_016616_1_3795099_3794611.
- NAD0 [oryzae_c] + Ethanol0 [oryzae_c] + 0.01 oryzae_ALCD2ir_oryzae_c upper bound [fraction_reaction] <=> H+0 [oryzae_c] + NADH0 [oryzae_c] + Acetaldehyde0 [oryzae_c] + 0.01 oryzae_ALCD2ir_oryzae_c lower bound [fraction_reaction]. ethanol:NAD+ oxidoreductase (EC 1.1.1.1), encoded by oryzae_NC_016616_1_2369822_2368815.
- NAD0 [oryzae_c] + Glycerol0 [oryzae_c] + 0.01 oryzae_ALCD19_oryzae_c upper bound [fraction_reaction] <=> H+0 [oryzae_c] + NADH0 [oryzae_c] + D-Glyceraldehyde0 [oryzae_c] + 0.01 oryzae_ALCD19_oryzae_c lower bound [fraction_reaction]. Glycerol:NAD+ oxidoreductase (EC 1.1.1.1), encoded by oryzae_NC_016616_1_2241610_2242659 or oryzae_NC_016616_1_2369822_2368815.
- NAD0 [oryzae_c] + Retinol0 [oryzae_c] + 0.01 oryzae_RDH1_oryzae_c upper bound [fraction_reaction] <=> H+0 [oryzae_c] + NADH0 [oryzae_c] + Retinal0 [oryzae_c] + 0.01 oryzae_RDH1_oryzae_c lower bound [fraction_reaction]. retinol:NAD+ oxidoreductase (EC 1.1.1.1), encoded by oryzae_NC_016616_1_2369822_2368815.
- H+0 [oryzae_c] + NADH0 [oryzae_c] + Propanal0 [oryzae_c] + 0.01 oryzae_ALCD3_oryzae_c upper bound [fraction_reaction] <=> NAD0 [oryzae_c] + Optal0 [oryzae_c] + 0.01 oryzae_ALCD3_oryzae_c lower bound [fraction_reaction]. Propane-1,3-diol:NAD+ 1-oxidoreductase (EC 1.1.1.1), encoded by oryzae_NC_016616_1_2369822_2368815.
- NAD0 [oryzae_c] + 2-phenylethanol0 [oryzae_c] + 0.01 oryzae_ALCD25xi_oryzae_c upper bound [fraction_reaction] <=> H+0 [oryzae_c] + NADH0 [oryzae_c] + alpha-Tolualdehyde0 [oryzae_c] + 0.01 oryzae_ALCD25xi_oryzae_c lower bound [fraction_reaction]. Phenylethylalcohol:NAD+ oxidoreductase (EC 1.1.1.1), encoded by oryzae_NC_016616_1_2369822_2368815.
- NAD0 [oryzae_c] + Tyrosol0 [oryzae_c] + 0.01 oryzae_rxn02996_oryzae_c0_oryzae_c upper bound [fraction_reaction] <=> H+0 [oryzae_c] + NADH0 [oryzae_c] + 4-Hydroxyphenylacetaldehyde0 [oryzae_c] + 0.01 oryzae_rxn02996_oryzae_c0_oryzae_c lower bound [fraction_reaction]. 4-Hydroxyphenylethanol:NAD+ oxidoreductase (EC 1.1.1.1), encoded by oryzae_NC_016616_1_2369822_2368815.
- NAD0 [oryzae_c] + 5beta-Cholestane-3alpha,7alpha,26-triol0 [oryzae_c] + 0.01 oryzae_rxn03282_oryzae_c0_oryzae_c upper bound [fraction_reaction] <=> H+0 [oryzae_c] + NADH0 [oryzae_c] + 3alpha,7alpha-Dihydroxy-5betaholestan-26-al0 [oryzae_c] + 0.01 oryzae_rxn03282_oryzae_c0_oryzae_c lower bound [fraction_reaction]. R04805 (EC 1.1.1.1), encoded by oryzae_NC_016616_1_2369822_2368815.
- NAD0 [oryzae_c] + 3,4-Dihydroxyphenylethyleneglycol0 [oryzae_c] + 0.01 oryzae__34DHOXPEGOX_oryzae_c upper bound [fraction_reaction] <=> H+0 [oryzae_c] + NADH0 [oryzae_c] + 3,4-Dihydroxymandelaldehyde0 [oryzae_c] + 0.01 oryzae__34DHOXPEGOX_oryzae_c lower bound [fraction_reaction]. 3,4-dihydroxyphenylethyleneglycol:NAD+ oxidoreductase (EC 1.1.1.1), encoded by oryzae_NC_016616_1_2369822_2368815.
- NAD0 [oryzae_c] + Isoamyl alcohol0 [oryzae_c] + 0.01 oryzae_rxn03955_oryzae_c0_oryzae_c upper bound [fraction_reaction] <=> H+0 [oryzae_c] + NADH0 [oryzae_c] + 3-Methylbutanal0 [oryzae_c] + 0.01 oryzae_rxn03955_oryzae_c0_oryzae_c lower bound [fraction_reaction]. 3-Methylbutanol:NAD(P) oxidoreductase (EC 1.1.1.1), encoded by oryzae_NC_016616_1_2369822_2368815.
- NAD0 [oryzae_c] + 1-Naphthalenemethanol0 [oryzae_c] + 0.01 oryzae_rxn04726_oryzae_c0_oryzae_c upper bound [fraction_reaction] <=> H+0 [oryzae_c] + NADH0 [oryzae_c] + 1-Naphthaldehyde0 [oryzae_c] + 0.01 oryzae_rxn04726_oryzae_c0_oryzae_c lower bound [fraction_reaction]. 1-hydroxymethylnaphthalene:NAD+ oxidoreductase (EC 1.1.1.1), encoded by oryzae_NC_016616_1_2369822_2368815.
- NAD0 [oryzae_c] + (2-Naphthyl)methanol0 [oryzae_c] + 0.01 oryzae_rxn04736_oryzae_c0_oryzae_c upper bound [fraction_reaction] <=> H+0 [oryzae_c] + NADH0 [oryzae_c] + 2-Naphthaldehyde0 [oryzae_c] + 0.01 oryzae_rxn04736_oryzae_c0_oryzae_c lower bound [fraction_reaction]. (2-naphthyl)methanol:NAD+ oxidoreductase (EC 1.1.1.1), encoded by oryzae_NC_016616_1_2369822_2368815.
- H+0 [oryzae_c] + NADH0 [oryzae_c] + Aldophosphamide0 [oryzae_c] + 0.01 oryzae_rxn11809_oryzae_c0_oryzae_c upper bound [fraction_reaction] <=> NAD0 [oryzae_c] + Alcophosphamide0 [oryzae_c] + 0.01 oryzae_rxn11809_oryzae_c0_oryzae_c lower bound [fraction_reaction]. alcophosphamide:NAD+ oxidoreductase (EC 1.1.1.1), encoded by oryzae_NC_016616_1_2369822_2368815.
- NAD0 [oryzae_c] + 2-Phenyl-1,3-propanediol monocarbamate0 [oryzae_c] + 0.01 oryzae_rxn11834_oryzae_c0_oryzae_c upper bound [fraction_reaction] <=> H+0 [oryzae_c] + NADH0 [oryzae_c] + 3-Carbamoyl-2-phenylpropionaldehyde0 [oryzae_c] + 0.01 oryzae_rxn11834_oryzae_c0_oryzae_c lower bound [fraction_reaction]. 2-phenyl-1,3-propanediol monocarbamate:NAD+ oxidoreductase (EC 1.1.1.1), encoded by oryzae_NC_016616_1_2369822_2368815.
- NAD0 [oryzae_c] + 4-Hydroxy-5-phenyltetrahydro-1,3-oxazin-2-one0 [oryzae_c] + 0.01 oryzae_rxn11838_oryzae_c0_oryzae_c upper bound [fraction_reaction] <=> H+0 [oryzae_c] + NADH0 [oryzae_c] + 5-Phenyl-1,3-oxazinane-2,4-dione0 [oryzae_c] + 0.01 oryzae_rxn11838_oryzae_c0_oryzae_c lower bound [fraction_reaction]. 4-hydroxy-5-phenyltetrahydro-1,3-oxazin-2-one:NAD+ oxidoreductase (EC 1.1.1.1), encoded by oryzae_NC_016616_1_2369822_2368815.
- NAD0 [oryzae_c] + trans-3-Chloro-2-propene-1-ol0 [oryzae_c] + 0.01 oryzae_rxn14054_oryzae_c0_oryzae_c upper bound [fraction_reaction] <=> H+0 [oryzae_c] + NADH0 [oryzae_c] + 3-Chloroallyl aldehyde0 [oryzae_c] + 0.01 oryzae_rxn14054_oryzae_c0_oryzae_c lower bound [fraction_reaction]. trans-3-Chloro-2-propene-1-ol:NAD+ oxidoreductase (EC 1.1.1.1), encoded by oryzae_NC_016616_1_2369822_2368815.
- NAD0 [oryzae_c] + cis-3-Chloro-2-propene-1-ol0 [oryzae_c] + 0.01 oryzae_rxn14089_oryzae_c0_oryzae_c upper bound [fraction_reaction] <=> H+0 [oryzae_c] + NADH0 [oryzae_c] + cis-3-Chloroallyl aldehyde0 [oryzae_c] + 0.01 oryzae_rxn14089_oryzae_c0_oryzae_c lower bound [fraction_reaction]. cis-3-chloro-2-propene-1-ol:NAD+ oxidoreductase (EC 1.1.1.1), encoded by oryzae_NC_016616_1_2369822_2368815.